Reactions with no subsystem in Ruminococcaceae bacterium UBA6353 (metagenomic species pangenome msp_1355) (part 1 of 2)
Subsystem of Gut microbiome atlas model msp_1355, a genome-scale metabolic model of Ruminococcaceae bacterium UBA6353 (metagenomic species pangenome msp_1355). It holds 329 reactions.

1. Adenosine 3',5'-bisphosphate 3'(2')-phosphohydrolase (rxn00137), EC 3.1.3.7
   H2O + Adenosine 3-5-bisphosphate -> Phosphate + AMP + H+  (cytosol)

2. Acetamide amidohydrolase (rxn00231), EC 3.5.1.4
   H2O + Acetamide -> NH3 + Acetate  (cytosol)

3. D-Glucose-6-phosphate ketol-isomerase (rxn00558), EC 5.3.1.9
   D-glucose-6-phosphate <-> D-fructose-6-phosphate  (cytosol)

4. Pyrophosphate:D-fructose-6-phosphate 1-phosphotransferase (rxn00551), EC 2.7.1.90
   PPi + D-fructose-6-phosphate -> Phosphate + H+ + D-fructose-1,6-bisphosphate  (cytosol)

5. CTP:D-fructose-6-phosphate 1-phosphotransferase (rxn00554), EC 2.7.1.11
   CTP + D-fructose-6-phosphate -> CDP + D-fructose-1,6-bisphosphate  (cytosol)

6. CTP:pyruvate O2-phosphotransferase (rxn00411), EC 2.7.1.40
   Phosphoenolpyruvate + CDP -> Pyruvate + CTP  (cytosol)

7. Cystathionine L-homocysteine-lyase (deaminating) (rxn00950), EC 4.4.1.8
   H2O + Cystathionine <-> NH3 + Pyruvate + Homocysteine  (cytosol)

8. 2-Acetolactate pyruvate-lyase (carboxylating) (rxn02185), EC 2.2.1.6
   TPP + ALCTT <-> Pyruvate + 2-Hydroxyethyl-ThPP  (cytosol)

9. rxn05938, EC 1.2.7.1
   CoA + Pyruvate + Oxidizedferredoxin -> CO2 + Acetyl-CoA + H+ + Reducedferredoxin  (cytosol)

10. dTDP-4-acetamido-4,6-dideoxy-D-glucose:2-oxoglutarate (rxn01998), EC 2.6.1.33
   CoA + 2-Oxoglutarate + H+ + dTDP-4-acetamido-4,6-dideoxy-D-glucose <-> Acetyl-CoA + L-Glutamate + dTDP-4-oxo-6-deoxy-D-glucose  (cytosol)

11. Acetyl-CoA:carbon-dioxide ligase (ADP-forming) (rxn06673), EC 6.4.1.2
   Acetyl-CoA + Carboxybiotin-carboxyl-carrier protein -> Malonyl-CoA + Holo-[carboxylase]  (cytosol)

12. Biomass_Bacteria
   54.613 H2O + 59.98 ATP + 0.001787 NAD + 4.5e-05 NADH + 0.000335 NADPH + 0.000112 NADP + 0.000168 CoA + 0.01128 NH3 + 0.000223 FAD + 0.000223 Pyridoxal phosphate + 0.000223 S-Adenosyl-L-methionine + 0.000279 Acetyl-CoA + 0.2557 L-Glutamate + 0.000223 Heme + 0.003008 Mn2+ + 0.5953 Glycine + 0.003008 Zn2+ + 0.4991 L-Alanine + 0.2091 GTP + 0.3334 L-Lysine + 0.2342 L-Aspartate + 0.000223 GSH + 0.00376 Sulfate + 0.2874 L-Arginine + 0.1298 CTP + 0.2557 L-Glutamine + 0.2097 L-Serine + 0.000223 TPP + 0.003008 Cu2+ + 0.1493 L-Methionine + 0.1401 UTP + 0.004512 Ca2+ + 0.05523 L-Tryptophan + 0.18 L-Phenylalanine + 0.134 L-Tyrosine + 3.1e-05 Malonyl-CoA + 9.8e-05 Succinyl-CoA + 0.08899 L-Cysteine + 0.000223 Tetrahydrofolate + 0.004512 Cl- + 0.4378 L-Leucine + 0.02481 dATP + 0.03327 Putrescine + 0.0921 L-Histidine + 0.000223 5-10-Methylenetetrahydrofolate + 0.2148 L-Proline + 0.2342 L-Asparagine + 0.003008 Co2+ + 0.4119 L-Valine + 0.2465 L-Threonine + 0.000223 10-Formyltetrahydrofolate + 0.000223 Chorismate + 0.000223 Riboflavin + 0.02561 dGTP + 0.007519 Mg + 0.006744 Spermidine + 0.2823 L-Isoleucine + 0.000223 5-Methyltetrahydrofolate + 0.02561 dCTP + 0.02481 TTP + 0.000223 Siroheme + 5.5e-05 Bactoprenyl diphosphate + 0.006767 Fe2+ + 0.006767 fe3 + 0.001345 two linked disacharide tripeptide murein units (uncrosslinked, middle of chain) + 0.000605 two disacharide linked murein units, tripeptide crosslinked tetrapeptide (A2pm->D-ala) (middle of chain) + 0.005381 two linked disacharide tetrapeptide murein units (uncrosslinked, middle of chain) + 0.005448 two disacharide linked murein units, tetrapeptide corsslinked tetrapeptide (A2pm->D-ala) (middle of chain) + 0.000673 three disacharide linked murein units (tetrapeptide crosslinked tetrapeptide (A2pm->D-ala) & tetrapeptide corsslinked tetrapeptide (A2pm->D-ala)) (middle of chain) -> 59.81 ADP + 58.8062 Phosphate + 0.7498 PPi + 59.81 H+ + Biomass  (cytosol)

13. biotin-carboxyl-carrier-protein:carbon-dioxide ligase (ADP-forming) (rxn06672), EC 6.3.4.14
   ATP + H2CO3 + Holo-[carboxylase] <-> ADP + Phosphate + H+ + Carboxybiotin-carboxyl-carrier protein  (cytosol)

14. Spermidine acetyltransferase (N8) (rxn09265), EC 2.3.1.57
   Acetyl-CoA + Spermidine -> CoA + H+ + N8-Acetylspermidine  (cytosol)

15. Spermidine acetyltransferase (spermine) (rxn09949), EC 2.3.1.57
   2 Acetyl-CoA + Spermine -> 2 CoA + 2 H+ + N1,N12-Diacetylspermine  (cytosol)

16. Acetyl-CoA:histone acetyltransferase (rxn11984), EC 2.3.1.48
   Acetyl-CoA + Histone-L-lysine -> CoA + Acetylhistone  (cytosol)

17. L-Glutamate:ferredoxin oxidoreductase (transaminating) (rxn05760), EC 1.4.7.1
   2 L-Glutamate + Oxidizedferredoxin <-> 2-Oxoglutarate + L-Glutamine + 2 H+ + Reducedferredoxin  (cytosol)

18. 2-oxoglutarate synthase (rev) (rxn05939), EC 1.2.7.3
   CO2 + H+ + Succinyl-CoA + Reducedferredoxin <-> CoA + 2-Oxoglutarate + Oxidizedferredoxin  (cytosol)

19. rxn11732, EC 1.1.1.95
   NADH + 2-Oxoglutarate + H+ -> NAD + 2-Hydroxyglutarate  (cytosol)

20. Reduced ferredoxin:H+ oxidoreductase (rxn05759), EC 1.12.7.2
   2 Oxidizedferredoxin + H2 -> 2 H+ + 2 Reducedferredoxin  (cytosol)

21. Ferredoxin:NADP+ oxidoreductase (rxn05937), EC 1.18.1.2
   NADP + H+ + Reducedferredoxin <-> NADPH + Oxidizedferredoxin  (cytosol)

22. 2-oxobutanoate:ferredoxin 2-oxidoreductase (CoA-propionylating) (rxn05940), EC 1.2.7.1, 1.2.7.2
   CoA + 2-Oxobutyrate + Oxidizedferredoxin <-> CO2 + H+ + Propionyl-CoA + Reducedferredoxin  (cytosol)

23. Phosphoenolpyruvate:protein-L-histidine N-pros-phosphotransferase (rxn06200), EC 2.7.3.9
   Pyruvate + H+ + Protein N-pros-phosphohistidine -> Phosphoenolpyruvate + Protein histidine  (cytosol)

24. UTP:pyruvate O2-phosphotransferase (rxn00460), EC 2.7.1.40
   UDP + Phosphoenolpyruvate -> Pyruvate + UTP  (cytosol)

25. PDH2 (rxn10951), EC 1.2.7.1
   CoA + Pyruvate + FMN + H+ -> CO2 + Acetyl-CoA + FMNH2  (cytosol)

26. TMDSf (rxn11007), EC 2.1.1.45
   5-10-Methylenetetrahydrofolate + dUMP + FMNH2 <-> FMN + Tetrahydrofolate + dTMP  (cytosol)

27. 5,6,7,8-Tetrahydrofolate:NAD+ oxidoreductase (rxn00685), EC 1.5.1.3
   NAD + Tetrahydrofolate -> NADH + 3 H+ + Folate  (cytosol)

28. 5,6,7,8-Tetrahydrofolate:NADP+ oxidoreductase (rxn00687), EC 1.5.1.3
   NADP + Tetrahydrofolate -> NADPH + 3 H+ + Folate  (cytosol)

29. glycine-cleavage system (lipoamide) irreversible, mitochondrial (rxn09498), EC 2.1.2.10
   Tetrahydrofolate + S-aminomethyldihydrolipoamide <-> NH3 + 5-10-Methylenetetrahydrofolate + Dihydrolipoamide  (cytosol)

30. 5,10-Methylenetetrahydrofolate:tRNA-UpsiC (rxn06459), EC 2.1.1.74
   5-10-Methylenetetrahydrofolate + FADH2 + tRNA UpsiC -> FAD + Tetrahydrofolate + tRNA TpsiC  (cytosol)

31. rxn90004, EC 2.7.1.40
   Pyruvate + dCTP <-> Phosphoenolpyruvate + dCDP  (cytosol)

32. ITP:pyruvate O2-phosphotransferase (rxn00517), EC 2.7.1.40
   Phosphoenolpyruvate + IDP -> Pyruvate + ITP  (cytosol)

33. rxn90005, EC 2.7.1.40
   Pyruvate + TTP <-> Phosphoenolpyruvate + dTDP  (cytosol)

34. ITP:D-fructose-6-phosphate 1-phosphotransferase (rxn00557), EC 2.7.1.11
   ITP + D-fructose-6-phosphate -> IDP + D-fructose-1,6-bisphosphate  (cytosol)

35. adentylate kinase (ITP) (rxn08067), EC 2.7.4.3
   AMP + ITP <-> ADP + IDP  (cytosol)

36. ITP:Sedoheptulose 7-phosphate 1-phosphotransferase (rxn01348), EC 2.7.1.11
   ITP + Sedoheptulose7-phosphate -> IDP + Sedoheptulose 1,7-bisphosphate  (cytosol)

37. UTP:D-fructose-6-phosphate 1-phosphotransferase (rxn00556), EC 2.7.1.11
   UTP + D-fructose-6-phosphate -> UDP + D-fructose-1,6-bisphosphate  (cytosol)

38. UTP:Sedoheptulose 7-phosphate 1-phosphotransferase (rxn01347), EC 2.7.1.11
   UTP + Sedoheptulose7-phosphate -> UDP + Sedoheptulose 1,7-bisphosphate  (cytosol)

39. UDP-N-acetylglucosamine diphosphorylase (rxn09486), EC 2.7.7.23
   UTP + N-Acetyl-D-glucosamine1-phosphate <-> PPi + UDP-N-acetyl-D-galactosamine  (cytosol)

40. UDP-N-acetyl-D-galactosamine pyrophosphohydrolase (periplasm) (rxn09340), EC 3.6.1.45
   H2O + UDP-N-acetyl-D-galactosamine -> UMP + N-Acetyl-D-galactosamine 1-phosphate  (cytosol)

41. UDPMurAc(oyl-L-Ala-D-gamma-Glu-L-Lys-D-Ala-D-Ala):undecaprenyl- (rxn03902), EC 2.7.8.13
   Undecaprenylphosphate + UDP-N-acetylmuramoyl-L-alanyl-D-glutamyl-L-lysyl-D-alanyl-D-alanine <-> UMP + N-acetylmuramoyl-L-alanyl-D-glutamyl-L-lysyl-D-alanyl-D-alanine-diphosphoundecaprenol  (cytosol)

42. UDP-N-acetylglucosamine-N-acetylmuramyl-(pentapeptide)pyrophosphoryl-undecaprenol N-acetylglucosamine transferase (rxn03405), EC 2.4.1.227
   UDP-N-acetylglucosamine + N-acetylmuramoyl-L-alanyl-D-glutamyl-L-lysyl-D-alanyl-D-alanine-diphosphoundecaprenol <-> UDP + Undecaprenyl-diphospho-N-acetylmuramoyl-(N-acetylglucosamine)-L-alanyl-D-glutamyl-L-lysyl-D-alanyl-D-alanine  (cytosol)

43. Undecaprenyl-diphospho-N-acetylmuramoyl-(N-acetylglucosamine)- (rxn03406), EC 6.3.1.2
   ATP + NH3 + Undecaprenyl-diphospho-N-acetylmuramoyl-(N-acetylglucosamine)-L-alanyl-D-glutamyl-L-lysyl-D-alanyl-D-alanine -> ADP + Phosphate + H+ + Undecaprenyl-diphospho-N-acetylmuramoyl-(N-acetylglucosamine)-L-alanyl-D-glutaminyl-L-lysyl-D-alanyl-D-alanine  (cytosol)

44. (S)-2-Aceto-2-hydroxybutanoate pyruvate-lyase (carboxylating) (rxn03194), EC 2.2.1.6
   2-Oxobutyrate + 2-Hydroxyethyl-ThPP -> TPP + 2-Aceto-2-hydroxybutanoate  (cytosol)

45. D-xylulose-5-phosphate:thiamin diphosphate (rxn04676), EC 2.2.1.1, 2.2.1.3
   TPP + D-Xylulose5-phosphate <-> Glyceraldehyde3-phosphate + 2-(1,2-Dihydroxyethyl)-TPP  (cytosol)

46. D-Sedoheptulose-7-phosphate:thiamin diphosphate (rxn04678), EC 2.2.1.1
   TPP + Sedoheptulose7-phosphate <-> ribose-5-phosphate + 2-(1,2-Dihydroxyethyl)-TPP  (cytosol)

47. CTP:Sedoheptulose 7-phosphate 1-phosphotransferase (rxn01346), EC 2.7.1.11
   CTP + Sedoheptulose7-phosphate -> CDP + Sedoheptulose 1,7-bisphosphate  (cytosol)

48. CDP-diacylglycerol synthetase (n-C12:0) (rxn08306), EC 2.7.7.41
   CTP + 1,2-didodecanoyl-sn-glycerol 3-phosphate <-> PPi + CDP-1,2-didodecanoylglycerol  (cytosol)

49. Phosphatidylglycerol synthase (n-C12:0) (rxn09108), EC 2.7.8.5
   Glycerol-3-phosphate + CDP-1,2-didodecanoylglycerol <-> CMP + Phosphatidylglycerophosphate didodecanoyl  (cytosol)

50. CDP-diacylglycerol synthetase (n-C14:0) (rxn08307), EC 2.7.7.41
   CTP + 1,2-ditetradecanoyl-sn-glycerol 3-phosphate <-> PPi + CDP-1,2-ditetradecanoylglycerol  (cytosol)

51. Phosphatidylglycerol synthase (n-C14:0) (rxn09109), EC 2.7.8.5
   Glycerol-3-phosphate + CDP-1,2-ditetradecanoylglycerol <-> CMP + Phosphatidylglycerophosphate ditetradecanoyl  (cytosol)

52. CDP-diacylglycerol synthetase (n-C14:1) (rxn08308), EC 2.7.7.41
   CTP + 1,2-ditetradec-7-enoyl-sn-glycerol 3-phosphate <-> PPi + CDP-1,2-ditetradec-7-enoylglycerol  (cytosol)

53. Phosphatidylglycerol synthase (n-C14:1) (rxn09110), EC 2.7.8.5
   Glycerol-3-phosphate + CDP-1,2-ditetradec-7-enoylglycerol <-> CMP + Phosphatidylglycerophosphate ditetradec-7-enoyl  (cytosol)

54. CDP-diacylglycerol synthetase (n-C16:0) (rxn08309), EC 2.7.7.41
   CTP + 1,2-dihexadecanoyl-sn-glycerol 3-phosphate <-> PPi + CDP-1,2-dihexadecanoylglycerol  (cytosol)

55. Phosphatidylglycerol synthase (n-C16:0) (rxn09111), EC 2.7.8.5
   Glycerol-3-phosphate + CDP-1,2-dihexadecanoylglycerol -> CMP + Phosphatidylglycerophosphate dihexadecanoyl  (cytosol)

56. CDP-diacylglycerol synthetase (n-C16:1) (rxn08310), EC 2.7.7.41
   CTP + 1,2-dihexadec-9-enoyl-sn-glycerol 3-phosphate <-> PPi + CDP-1,2-dihexadec-9-enoylglycerol  (cytosol)

57. Phosphatidylglycerol synthase (n-C16:1) (rxn09112), EC 2.7.8.5
   Glycerol-3-phosphate + CDP-1,2-dihexadec-9-enoylglycerol <-> CMP + Phosphatidylglycerophosphate dihexadec-9-enoyl  (cytosol)

58. CDP-diacylglycerol synthetase (n-C18:0) (rxn08311), EC 2.7.7.41
   CTP + 1,2-dioctadecanoyl-sn-glycerol 3-phosphate <-> PPi + CDP-1,2-dioctadecanoylglycerol  (cytosol)

59. Phosphatidylglycerol synthase (n-C18:0) (rxn09113), EC 2.7.8.5
   Glycerol-3-phosphate + CDP-1,2-dioctadecanoylglycerol <-> CMP + Phosphatidylglycerophosphate dioctadecanoyl  (cytosol)

60. CDP-diacylglycerol synthetase (n-C18:1) (rxn08312), EC 2.7.7.41
   CTP + 1,2-dioctadec-11-enoyl-sn-glycerol 3-phosphate <-> PPi + CDP-1,2-dioctadec-11-enoylglycerol  (cytosol)

61. Phosphatidylglycerol synthase (n-C18:1) (rxn09114), EC 2.7.8.5
   Glycerol-3-phosphate + CDP-1,2-dioctadec-11-enoylglycerol <-> CMP + Phosphatidylglycerophosphate dioctadec-11-enoyl  (cytosol)

62. ribonucleoside-triphosphate reductase (CTP) (flavodoxin) (rxn09237)
   CTP + flavodoxin (reduced) <-> H2O + dCTP + flavodoxin (oxidized)  (cytosol)

63. flavodoxin reductase (NADPH) (rxn08519), EC 1.18.1.2
   NADPH + H+ + flavodoxin (oxidized) <-> NADP + flavodoxin (reduced)  (cytosol)

64. ribonucleoside-triphosphate reductase (ATP) (flavodoxin) (rxn09235)
   ATP + flavodoxin (reduced) <-> H2O + dATP + flavodoxin (oxidized)  (cytosol)

65. rxn90003, EC 2.7.2.3
   H+ + dATP + 3-Phosphoglycerate <-> dADP + 1,3-Bisphospho-D-glycerate  (cytosol)

66. rxn90002, EC 2.7.2.3
   H+ + 3-Phosphoglycerate + dGTP <-> 1,3-Bisphospho-D-glycerate + dGDP  (cytosol)

67. mevalonate kinase (ctp) (rxn09616), EC 2.7.1.36
   CTP + Mevalonic acid -> CDP + 5-phosphomevalonate  (cytosol)

68. phosphopantothenate-cysteine ligase (rxn10003), EC 6.3.2.5
   CTP + L-Cysteine + 4-phosphopantothenate -> Phosphate + H+ + CDP + (R)-4'-Phosphopantothenoyl-L-cysteine  (cytosol)

69. isoheptadecanoyl-phosphatidate cytidylyltransferase (rxn10220), EC 2.7.7.41
   CTP + 1,2-diisoheptadecanoyl-sn-glycerol 3-phosphate <-> PPi + CDP-1,2-diisoheptadecanoylglycerol  (cytosol)

70. isoheptadecanoyl-CDPdiacylglycerol:sn-glycerol-3-phosphate 3-phosphatidyltransferase (rxn10259), EC 2.7.8.5
   Glycerol-3-phosphate + CDP-1,2-diisoheptadecanoylglycerol -> CMP + Diisoheptadecanoylphosphatidylglycerophosphate  (cytosol)

71. anteisoheptadecanoyl-phosphatidate cytidylyltransferase (rxn10221), EC 2.7.7.41
   CTP + 1,2-dianteisoheptadecanoyl-sn-glycerol 3-phosphate <-> PPi + CDP-1,2-dianteisoheptadecanoylglycerol  (cytosol)

72. anteisoheptadecanoyl-CDPdiacylglycerol:sn-glycerol-3-phosphate 3-phosphatidyltransferase (rxn10260), EC 2.7.8.5
   Glycerol-3-phosphate + CDP-1,2-dianteisoheptadecanoylglycerol -> CMP + Dianteisoheptadecanoylphosphatidylglycerophosphate  (cytosol)

73. isotetradecanoyl-phosphatidate cytidylyltransferase (rxn10222), EC 2.7.7.41
   CTP + 1,2-diisotetradecanoyl-sn-glycerol 3-phosphate <-> PPi + CDP-1,2-diisotetradecanoylglycerol  (cytosol)

74. isotetradecanoyl-CDPdiacylglycerol:sn-glycerol-3-phosphate 3-phosphatidyltransferase (rxn10261), EC 2.7.8.5
   Glycerol-3-phosphate + CDP-1,2-diisotetradecanoylglycerol -> CMP + Diisotetradecanoylphosphatidylglycerophosphate  (cytosol)

75. isopentadecanoyl-phosphatidate cytidylyltransferase (rxn10223), EC 2.7.7.41
   CTP + 1,2-diisopentadecanoyl-sn-glycerol 3-phosphate <-> PPi + CDP-1,2-diisopentadecanoylglycerol  (cytosol)

76. isopentadecanoyl-CDPdiacylglycerol:sn-glycerol-3-phosphate 3-phosphatidyltransferase (rxn10262), EC 2.7.8.5
   Glycerol-3-phosphate + CDP-1,2-diisopentadecanoylglycerol -> CMP + Diisopentadecanoylphosphatidylglycerophosphate  (cytosol)

77. anteisopentadecanoyl-phosphatidate cytidylyltransferase (rxn10224), EC 2.7.7.41
   CTP + 1,2-dianteisopentadecanoyl-sn-glycerol 3-phosphate <-> PPi + CDP-1,2-dianteisopentadecanoylglycerol  (cytosol)

78. anteisopentadecanoyl-CDPdiacylglycerol:sn-glycerol-3-phosphate 3-phosphatidyltransferase (rxn10263), EC 2.7.8.5
   Glycerol-3-phosphate + CDP-1,2-dianteisopentadecanoylglycerol -> CMP + Dianteisopentadecanoylphosphatidylglycerophosphate  (cytosol)

79. isohexadecanoyl-phosphatidate cytidylyltransferase (rxn10225), EC 2.7.7.41
   CTP + 1,2-diisohexadecanoyl-sn-glycerol 3-phosphate <-> PPi + CDP-1,2-diisohexadecanoylglycerol  (cytosol)

80. isohexadecanoyl-CDPdiacylglycerol:sn-glycerol-3-phosphate 3-phosphatidyltransferase (rxn10264), EC 2.7.8.5
   Glycerol-3-phosphate + CDP-1,2-diisohexadecanoylglycerol -> CMP + Diisohexadecanoylphosphatidylglycerophosphate  (cytosol)

81. D-Mannose-6-phosphate ketol-isomerase (rxn00559), EC 5.3.1.8
   D-mannose-6-phosphate <-> D-fructose-6-phosphate  (cytosol)

82. trans-1,2-dihydrobenzene-1,2-diol:NADP+ oxidoreductase (rxn00585), EC 1.3.1.20
   NADP + trans-1,2-Dihydrobenzene-1,2-diol -> NADPH + H+ + Catechol  (cytosol)

83. Glycerone phosphate phosphohydrolase (alkaline optimum) (rxn00743), EC 3.1.3.1
   H2O + Glycerone-phosphate -> Phosphate + H+ + Glycerone  (cytosol)

84. S-(5-deoxy-D-ribos-5-yl)-L-homocysteine homocysteine-lyase (rxn00955), EC 4.4.1.21
   H2O + S-Ribosylhomocysteine -> D-Ribose + Homocysteine  (cytosol)

85. N-D-ribosylpurine ribohydrolase (rxn01683), EC 3.2.2.1
   H2O + Nebularine <-> D-Ribose + Purine  (cytosol)

86. Purine nucleoside:orthophosphate ribosyltransferase (rxn01684), EC 2.4.2.1
   Phosphate + H+ + Nebularine <-> Purine + Ribose 1-phosphate  (cytosol)

87. Pyrimidine-nucleoside:orthophosphate alpha-D-ribosyltransferase (rxn01650), EC 2.4.2.2
   Phosphate + N-D-Ribosylpyrimidine <-> Pyrimidine + Ribose 1-phosphate  (cytosol)

88. N-Acylsphingosine amidohydrolase (rxn01085), EC 3.5.1.23
   H2O + Ceramide -> Carboxylic acid + Sphingoid  (cytosol)

89. Lactose 6-phosphate galactohydrolase (rxn01228), EC 3.2.1.23
   H2O + Lactose-6-phosphate -> Phosphate + H+ + LACT  (cytosol)

90. Lactose galactohydrolase (rxn00816), EC 3.2.1.108, 3.2.1.23
   H2O + LACT -> D-Glucose + Galactose  (cytosol)

91. Amylomaltase (maltohexaose) (rxn08129), EC 2.4.1.25
   Maltose + Maltohexaose <-> D-Glucose + Maltoheptaose  (cytosol)

92. Glucokinase (rxn09502), EC 2.7.1.2
   ATP + D-Glucose -> ADP + beta-D-Glucose 6-phosphate  (cytosol)

93. beta-glucosidase (methyl-alpha-D-glucoside) (rxn09978), EC 3.2.1.21
   H2O + alpha-Methyl-D-glucoside <-> D-Glucose + Methanol  (cytosol)

94. beta-glucosidase (rxn09979), EC 3.2.1.21
   H2O + beta-Methylglucoside <-> D-Glucose + Methanol  (cytosol)

95. aldose-1-epimerase (rxn08582), EC 5.1.3.3
   beta D-Galactose <-> Galactose  (cytosol)

96. N-Acyl-O-acetylneuraminate O-acetylesterase (rxn01321), EC 3.1.1.53
   H2O + N-Acetyl-O-acetylneuraminate -> Acetate + H+ + Neu5Ac  (cytosol)

97. Shikimate:NADP+ 5-oxidoreductase (rxn01741), EC 1.1.1.25
   NADPH + H+ + 5-Dehydroshikimate -> NADP + Shikimate  (cytosol)

98. 2-Acyl-sn-glycero-3-phosphocholine acylhydrolase (rxn01982), EC 3.1.1.5
   H2O + 3-Lysolecithin -> Carboxylic acid + H+ + Glycerophosphocholine  (cytosol)

99. (R)-10-Hydroxystearate 10-hydro-lyase (rxn02023), EC 4.2.1.53
   H2O + Oleate -> (R)-10-Hydroxystearate  (cytosol)

100. D-O-Phosphoserine phosphohydrolase (rxn02046), EC 3.1.3.3
   H2O + D-O-Phosphoserine -> Phosphate + H+ + D-Serine  (cytosol)

101. dTDPglucose 4-epimerase (rxn02138), EC 5.1.3.2
   dTDPglucose <-> dTDP-galactose  (cytosol)

102. Galactosylglycerol galactohydrolase (rxn02581), EC 3.2.1.23
   H2O + Galactosylglycerol -> Glycerol + Galactose  (cytosol)

103. Digalactosylceramide galactohydrolase (rxn02822), EC 3.2.1.22
   H2O + Digalactosylceramide -> Galactose + Cerebroside  (cytosol)

104. N-Acetylmuramoyl-Ala amidohydrolase (rxn02875), EC 3.5.1.28
   H2O + N-Acetylmuramoyl-Ala <-> L-Alanine + N-Acetyl-D-muramoate  (cytosol)

105. N-Acetylmuramoyl-Ala amidohydrolase (rxn14346), EC 3.5.1.28
   H2O + N-Acetylmuramoyl-Ala <-> L-Alanine + N-Acetylmuramate  (cytosol)

106. Trihexosylceramide N-acetylhexosaminohydrolase (rxn02922), EC 3.2.1.52
   H2O + Globoside -> N-Acetyl-D-chondrosamine + Trihexosylceramide  (cytosol)

107. (S)-4-Amino-5-oxopentanoate:NADP+ 5-oxidoreductase (rxn02990), EC 1.2.1.41
   NADP + Phosphate + L-Glutamate1-semialdehyde <-> NADPH + L-Glutamyl 1-phosphate  (cytosol)

108. Glycodeoxycholate amidohydrolase (rxn03094), EC 3.5.1.24
   H2O + Glycodeoxycholate <-> Glycine + Deoxycholate  (cytosol)

109. glycine-cleavage complex (lipoamide), mitochondrial (rxn09499), EC 1.4.4.2
   Glycine + H+ + Lipoamide <-> CO2 + S-aminomethyldihydrolipoamide  (cytosol)

110. thiazole phosphate synthesis (xylulose 5-phosphate), yeast-specific (rxn09631)
   Glycine + H+ + L-Cysteine + D-Xylulose5-phosphate + O-Acetyl-L-homoserine -> 3 H2O + CO2 + NH3 + Pyruvate + Acetate + GABA + 4-Methyl-5--2-phosphoethyl-thiazole  (cytosol)

111. Taurodeoxycholate amidohydrolase (rxn03095), EC 3.5.1.24
   H2O + Taurodeoxycholate <-> Taurine + Deoxycholate  (cytosol)

112. 1-(1-Alkenyl)-sn-glycero-3-phosphocholine acylhydrolase (rxn03102), EC 3.1.1.5
   H2O + 1-Alkenylglycerophosphocholine -> H+ + Glycerophosphocholine + Alkenate  (cytosol)

113. rxn03129, EC 1.3.99.-
   FADH2 + 3alpha,7alpha-Dihydroxy-5beta-cholest-24-enoyl-CoA -> FAD + 3alpha,7alpha-Dihydroxy-5beta-cholestanoyl-CoA  (cytosol)

114. rxn03148, EC 1.3.99.-
   FADH2 + 3alpha,7alpha,12alpha-Trihydroxy-5beta-cholest-24-enoyl-CoA -> FAD + 3alpha,7alpha,12alpha-Trihydroxy-5beta-cholestanoyl-CoA  (cytosol)

115. ATP:L-methione S-adenosyltransferase (rxn03264), EC 2.5.1.6
   H2O + ATP + Selenomethionine <-> Phosphate + PPi + Se-Adenosylselenomethionine  (cytosol)

116. rxn03282, EC 1.1.1.1
   NAD + 5beta-Cholestane-3alpha,7alpha,26-triol <-> NADH + H+ + 3alpha,7alpha-Dihydroxy-5beta-cholestan-26-al  (cytosol)

117. Selenocystathionine Lysteine-lyase (deaminating) (rxn03374), EC 4.4.1.1
   H2O + Selenocystathionine <-> NH3 + 2-Oxobutyrate + Selenocysteine  (cytosol)

118. Bilirubin beta-diglucuronide glucuronosohydrolase (rxn03387), EC 3.2.1.31
   2 H2O + 4 H+ + Bilirubin-bisglucuronoside -> 2 Glucuronate + D-Urobilinogen  (cytosol)

119. Bilirubin beta-diglucuronide glucuronosohydrolase (rxn11641), EC 1.-.-.-, 3.2.1.31
   2 H2O + 6 H+ + Bilirubin-bisglucuronoside + Donor <-> 2 Glucuronate + D-Urobilinogen + Oxidized donor  (cytosol)

120. Undecaprenyl-diphospho-N-acetylmuramoyl-(N-acetylglucosamine)- (rxn03409), EC 6.3.1.2
   ATP + NH3 + Undecaprenyl-diphospho-N-acetylmuramoyl--N-acetylglucosamine-L-ala-D-glu-meso-2-6-diaminopimeloyl-D-ala-D-ala -> ADP + Phosphate + H+ + Undecaprenyl-diphospho-N-acetylmuramoyl-(N-acetylglucosamine)-L-alanyl-D-glutaminyl-meso-2,6-diaminopimeloyl-D-alanyl-D-alanine  (cytosol)

121. Gal-beta1->3GalNAc-beta1->4Gal-beta1->4Glc-beta1->1'Cer (rxn03462), EC 3.2.1.23
   H2O + GA1 -> Galactose + GA2  (cytosol)

122. beta-D-Galactosyl-1,4-beta-D-glucosylceramide (rxn02495), EC 3.2.1.52
   H2O + GA2 -> N-Acetyl-D-chondrosamine + LacCer  (cytosol)

123. Acylneuraminyl hydrolase (rxn03465), EC 3.2.1.18
   H2O + GQ1 -> Neu5Ac + GT1b  (cytosol)

124. rxn03467, EC 3.2.1.18
   H2O + GT1b -> Neu5Ac + GD1b  (cytosol)

125. rxn03548, EC 1.1.1.1
   trans-3-Chloro-2-propene-1-ol -> 2 H+ + 3-Chloroallyl aldehyde  (cytosol)

126. rxn03549, EC 1.1.1.1
   cis-3-Chloro-2-propene-1-ol -> 2 H+ + 3-Chloroallyl aldehyde  (cytosol)

127. trans-hexaprenyltranstransferase (rxn03891), EC 2.5.1.30
   Isopentenyldiphosphate + all-trans-Hexaprenyl diphosphate -> PPi + all-trans-Heptaprenyl diphosphate  (cytosol)

128. rxn12008, EC 2.5.1.-
   Isopentenyldiphosphate + all-trans-Heptaprenyl diphosphate -> PPi + Farnesylfarnesylgeraniol  (cytosol)

129. (E)-octaprenyl-diphosphate:isopentenyl-diphosphate (rxn05028), EC 2.5.1.11
   Isopentenyldiphosphate + Farnesylfarnesylgeraniol -> PPi + Solanesyl diphosphate  (cytosol)

130. (E)-nonaprenyl-diphosphate:isopentenyl-diphosphatenonaprenyltranstransferase (rxn14012), EC 2.5.1.-
   Isopentenyldiphosphate + Solanesyl diphosphate -> PPi + all trans Decaprenyl diphosphate  (cytosol)

131. di-trans,poly-cis-decaprenyl-diphosphate:isopentenyl-diphosphate (rxn05030), EC 2.5.1.31
   Isopentenyldiphosphate + all trans Decaprenyl diphosphate -> PPi + Bactoprenyl diphosphate  (cytosol)

132. murein polymerizing transglycosylase 2 (three linked units) (rxn08958)
   Undecaprenyl-diphospho-N-acetylmuramoyl--N-acetylglucosamine-L-ala-D-glu-meso-2-6-diaminopimeloyl-D-ala-D-ala + two linked disacharide pentapeptide murein units (uncrosslinked, middle of chain) <-> Bactoprenyl diphosphate + three linked disacharide pentapeptide murein units (uncrosslinked, middle of chain)  (cytosol)

133. murein crosslinking transpeptidase 1A:(A2pm->D-ala) (periplasm) (rxn08889)
   three linked disacharide pentapeptide murein units (uncrosslinked, middle of chain) <-> 2 D-Alanine + three disacharide linked murein units (pentapeptide crosslinked tetrapeptide (A2pm->D-ala) tetrapeptide corsslinked tetrapeptide (A2pm->D-ala)) (middle of chain)  (cytosol)

134. murein D,D-carboxypeptidase (murein5px4p) (periplasm) (rxn08890), EC 3.4.16.4
   H2O + two disacharide linked murein units, pentapeptide crosslinked tetrapeptide (A2pm->D-ala) (middle of chain) <-> D-Alanine + two disacharide linked murein units, tetrapeptide corsslinked tetrapeptide (A2pm->D-ala) (middle of chain)  (cytosol)

135. murein D,D-carboxypeptidase (murein5px4px4p) (periplasm) (rxn08891), EC 3.4.16.4
   H2O + three disacharide linked murein units (pentapeptide crosslinked tetrapeptide (A2pm->D-ala) tetrapeptide corsslinked tetrapeptide (A2pm->D-ala)) (middle of chain) <-> D-Alanine + three disacharide linked murein units (tetrapeptide crosslinked tetrapeptide (A2pm->D-ala) & tetrapeptide corsslinked tetrapeptide (A2pm->D-ala)) (middle of chain)  (cytosol)

136. murein D,D-carboxypeptidase (murein5p5p) (periplasm) (rxn08892), EC 3.4.16.4
   H2O + two linked disacharide pentapeptide murein units (uncrosslinked, middle of chain) <-> D-Alanine + two linked disacharide pentapeptide and tetrapeptide murein units (uncrosslinked, middle of chain)  (cytosol)

137. murein D,D-carboxypeptidase (murein5p4p) (periplasm) (rxn08893), EC 3.4.16.4
   H2O + two linked disacharide pentapeptide and tetrapeptide murein units (uncrosslinked, middle of chain) <-> D-Alanine + two linked disacharide tetrapeptide murein units (uncrosslinked, middle of chain)  (cytosol)

138. murein D,D-carboxypeptidase (murein5p3p) (periplasm) (rxn08894), EC 3.4.16.4
   H2O + two linked disacharide pentapeptide and tripeptide murein units (uncrosslinked, middle of chain) <-> D-Alanine + two linked disacharide tetrapeptide and tripeptide murein units (uncrosslinked, middle of chain)  (cytosol)

139. murein L,D-carboxypeptidase (murein4p4p) (periplasm) (rxn08927), EC 3.4.17.13
   H2O + two linked disacharide tetrapeptide murein units (uncrosslinked, middle of chain) <-> D-Alanine + two linked disacharide tetrapeptide and tripeptide murein units (uncrosslinked, middle of chain)  (cytosol)

140. murein L,D-carboxypeptidase (murein4p3p) (periplasm) (rxn08929), EC 3.4.17.13
   H2O + two linked disacharide tetrapeptide and tripeptide murein units (uncrosslinked, middle of chain) <-> D-Alanine + two linked disacharide tripeptide murein units (uncrosslinked, middle of chain)  (cytosol)

141. murein D,D-endopeptidase (murein5px4p) (periplasm) (rxn08897)
   H2O + two disacharide linked murein units, pentapeptide crosslinked tetrapeptide (A2pm->D-ala) (middle of chain) <-> two linked disacharide pentapeptide and tetrapeptide murein units (uncrosslinked, middle of chain)  (cytosol)

142. nitric oxide, NAD(P)H2:oxygen oxidoreductase (rxn03990), EC 1.14.12.17
   NADH + 2 O2 + 2 NO -> NAD + H+ + 2 Nitrate  (cytosol)

143. nitric oxide, NADPH2:oxygen oxidoreductase (rxn03991), EC 1.14.12.17
   NADPH + 2 O2 + 2 NO -> NADP + H+ + 2 Nitrate  (cytosol)

144. 5'-ribonucleotide phosphohydrolase (rxn05050), EC 3.1.3.5
   H2O + 5'-Ribonucleotide -> Phosphate + H+ + Ribonucleoside  (cytosol)

145. cysteine synthase (Thiosulfate) (rxn05733), EC 4.2.99.8, 2.5.1.47, 2.5.1.49
   H2S2O3 + O-Acetyl-L-serine + trdrd -> Acetate + Sulfite + L-Cysteine + trdox  (cytosol)

146. Chloride:hydrogen-peroxide oxidoreductase (rxn05762), EC 1.11.1.10
   H2O2 + 2 Cl- + 2 RH <-> 2 H2O + 2 RCl  (cytosol)

147. chloride:hydrogen-peroxide oxidoreductase (rxn13963), EC 1.11.1.10
   H2O2 + Cl- + RH <-> 2 H2O + RCl  (cytosol)

148. Acyl-CoA hydrolase (rxn05824), EC 3.1.2.18, 3.1.2.19, 3.1.2.20
   H2O + Acyl-CoA -> CoA + Carboxylic acid + H+  (cytosol)

149. Secondary_alcohol:NAD+ oxidoreductase (rxn05872), EC 1.1.1.1
   NADH + H+ + Ketone -> NAD + Secondary alcohol  (cytosol)

150. Orthophosphoric-monoester phosphohydrolase (alkaline optimum) (rxn05874), EC 3.1.3.1, 3.1.3.2
   H2O + Phosphate monoester -> Phosphate + Alcohol + H+  (cytosol)

151. 2-Lysophosphatidylcholine acylhydrolase (rxn05962), EC 3.1.1.5
   2 H2O + Lecithin -> 2 Carboxylic acid + 2 H+ + Glycerophosphocholine  (cytosol)

152. (S)-2-Hydroxy-acid:oxygen 2-oxidoreductase (rxn05979), EC 1.1.3.15
   O2 + (S)-2-Hydroxyacid -> H2O2 + 2-Oxo acid  (cytosol)

153. rxn05778, EC 1.4.1.1, 1.4.1.2, 1.4.1.3, 1.4.1.4, 1.4.1.5, 1.4.1.7, 1.4.1.8, 1.4.1.9, 1.4.1.10, 1.4.1.12, 1.4.1.15, 1.4.1.19, 1.4.1.20
   NADH + NH3 + 2-Oxo acid -> H2O + NAD + alpha-Amino acid  (cytosol)

154. rxn05779, EC 1.4.1.1, 1.4.1.2, 1.4.1.3, 1.4.1.4, 1.4.1.5, 1.4.1.7, 1.4.1.8, 1.4.1.9, 1.4.1.10, 1.4.1.12, 1.4.1.15, 1.4.1.19, 1.4.1.20
   NADPH + NH3 + 2-Oxo acid -> H2O + NADP + alpha-Amino acid  (cytosol)

155. triacylglycerol acylhydrolase (rxn05990), EC 3.1.1.3, 3.1.1.34, 3.1.1.79
   H2O + Triglyceride -> Carboxylic acid + H+ + 1,2-Diacyl-sn-glycerol  (cytosol)

156. 1,2-Diacyl-sn-glycerol acylhydrolase (rxn06218), EC 3.1.1.3
   H2O + 1,2-Diacyl-sn-glycerol -> Carboxylic acid + H+ + 2-Glyceride  (cytosol)

157. NADH:ubiquinone oxidoreductase (rxn06108), EC 1.6.5.3
   NADH + H+ + Q -> NAD + QH2  (cytosol)

158. (3R)-3-Hydroxyacyl-CoA hydro-lyase (rxn06347), EC 4.2.1.17
   (R)-3-Hydroxyacyl-CoA <-> H2O + cis-2,3-Dehydroacyl-CoA  (cytosol)

159. rxn06394, EC 3.2.1.18
   H2O + GM3 -> Neu5Ac + LacCer  (cytosol)

160. tRNA-guanine:queuine tRNA-ribosyltransferase (rxn06485), EC 2.4.2.29
   Base Q + tRNA guanine -> H+ + Guanine + tRNA queuine  (cytosol)

161. Monocarboxylic acid amide amidohydrolase (rxn06522), EC 3.5.1.4
   H2O + Monocarboxylic acid amide -> NH3 + Carboxylic acid  (cytosol)

162. UDPglucose:poly(glycerol-phosphate) alpha-D-glucosyltransferase (rxn06565), EC 2.4.1.52
   UDP-glucose + (Glycerophosphate)n <-> UDP + alpha-D-Glucosylpoly(glycerol phosphate)  (cytosol)

163. Aminoacyl-tRNA aminoacylhydrolase (rxn06624), EC 3.1.1.29
   H2O + N-Substituted aminoacyl-tRNA -> H+ + tRNA + N-Substituted amino acid  (cytosol)

164. 2'-Deoxyribonucleoside triphosphate:oxydized-thioredoxin (rxn06648), EC 1.17.4.2
   Ribonucleoside triphosphate + trdrd -> H2O + 2'-Deoxyribonucleoside triphosphate + trdox  (cytosol)

165. Digalactosyl-diacylglycerol galactohydrolase (rxn06701), EC 3.2.1.22
   H2O + DGDG -> Galactose + MGDG  (cytosol)

166. Biotin:apo-[acetyl-CoA:carbondioxide ligase (ADP-forming)] ligase (rxn06726), EC 6.3.4.15
   ATP + H+ + BIOT + Apo-[acetyl-CoA carboxylase] -> PPi + AMP + Holo-[acetyl-CoA carboxylase]  (cytosol)

167. rxn06760, EC 3.2.1.18
   H2O + GD1a -> Neu5Ac + GM1  (cytosol)

168. D-Galactosyl-N-acetyl-D-galactosaminyl-(N-acetylneuraminyl)-D- (rxn06751), EC 3.2.1.23
   H2O + GM1 -> Galactose + GM2  (cytosol)

169. rxn06752, EC 3.2.1.18
   H2O + GM2 -> Neu5Ac + GA2  (cytosol)

170. Formate acetyltransferase-glycine (rxn06768), EC 1.97.1.4
   S-Adenosyl-L-methionine + Dihydroflavodoxin + [Formate C-acetyltransferase]-glycine <-> L-Methionine + 5'-Deoxyadenosine + Flavodoxin semiquinone + [Formate C-acetyltransferase]-glycin-2-yl radical  (cytosol)

171. Cyanoglycoside glucohydrolase (rxn06823), EC 3.2.1.21
   H2O + Cyanoglycoside -> D-Glucose + Cyanohydrin  (cytosol)